One subsystem of Path2Models BMID000000142665, a genome-scale metabolic model of Escherichia coli (strain 'clone D i14'): 21 reactions and 26 genes.
The model assigns no subsystems; reactions are grouped by the KEGG pathway of their KEGG reaction, so a group may be only a fragment of its pathway. Arrows are two-way because the pipeline did not curate directions.

1. 5,6-Dihydrouracil amidohydrolase, EC 3.5.2.2
   H2O + 5,6-dihydrouracil <=> H(+) + N-carbamoyl-beta-alaninate  (intracellular)
   Genes: i14_3170

2. pyruvate:pyruvate acetaldehydetransferase (decarboxylating), EC 2.2.1.6, 4.1.3.18
   H(+) + 2 pyruvate <=> CO(2) + 2-acetyllactate  (intracellular)
   Genes: i14_0085 or i14_0086 or i14_4187 or i14_4188 or i14_4281 or i14_4282

3. 2,3-Dihydroxy-3-methylbutanoate:NADP+ oxidoreductase (isomerizing), EC 1.1.1.86
   H(+) + 2-acetyllactate + NADPH <=> NADP(+) + 2,3-dihydroxy-3-methylbutanoate  (intracellular)
   Genes: i14_4287

4. 2,3-Dihydroxy-3-methylbutanoate hydro-lyase, EC 4.2.1.9
   2,3-dihydroxy-3-methylbutanoate <=> H2O + 3-methyl-2-oxobutanoate  (intracellular)
   Genes: i14_4284

5. L-Valine:2-oxoglutarate aminotransferase, EC 2.6.1.42, 2.6.1.6
   3-methyl-2-oxobutanoate + L-glutamate <=> L-valine zwitterion + 2-oxoglutarate  (intracellular)
   Genes: i14_4283 or i14_2630 or i14_4060

6. 5,10-Methylenetetrahydrofolate:3-methyl-2-oxobutanoate hydroxymethyltransferase, EC 2.1.2.11
   (6R)-5,10-methylenetetrahydrofolate + H2O + 3-methyl-2-oxobutanoate <=> (6S)-5,6,7,8-tetrahydrofolate + 2-dehydropantoate  (intracellular)
   Genes: i14_0152

7. (R)-Pantoate:NADP+ 2-oxidoreductase, EC 1.1.1.169
   H(+) + NADPH + 2-dehydropantoate <=> NADP(+) + (R)-pantoate  (intracellular)
   Genes: i14_0517

8. (R)-Pantoate:beta-alanine ligase (AMP-forming), EC 6.3.2.1
   H(+) + diphosphate(3-) + AMP + (R)-pantothenate <=> beta-alanine zwitterion + ATP + (R)-pantoate  (intracellular)
   Genes: i14_0151

9. L-aspartate 1-carboxy-lyase (beta-alanine-forming), EC 4.1.1.11, 4.1.1.15
   H(+) + L-aspartate(1-) <=> CO(2) + beta-alanine zwitterion  (intracellular)
   Genes: i14_1744 or i14_3997 or i14_0147

10. Pantothenate amidohydrolase, EC 3.5.1.22
   H2O + (R)-pantothenate <=> beta-alanine zwitterion + (R)-pantoate  (intracellular)
   Genes: i14_0151

11. N-[(R)-4'-Phosphopantothenoyl]-L-cysteine carboxy-lyase, EC 4.1.1.36
   H(+) + N-[(R)-4-phosphonatopantothenoyl]-L-cysteinate <=> CO(2) + D-pantetheine 4'-phosphate  (intracellular)
   Genes: i14_4125

12. [Acyl-carrier-protein] 4'-pantetheine-phosphohydrolase, EC 3.1.4.14
   H2O + holo-[acyl-carrier protein] <=> apo-[acyl-carrier protein] + D-pantetheine 4'-phosphate  (intracellular)
   Genes: i14_0496

13. CoA:apo-[acyl-carrier-protein] pantetheinephosphotransferase, EC 2.7.8.-, 2.7.8.7
   CoA + apo-[acyl-carrier protein] <=> adenosine 3',5'-bisphosphate + holo-[acyl-carrier protein]  (intracellular)
   Genes: i14_2882 or i14_2280 or i14_3938

14. ATP:pantothenate 4'-phosphotransferase, EC 2.7.1.33, 2.7.1.34
   H(+) + D-pantetheine 4'-phosphate + ADP <=> pantetheine + ATP  (intracellular)
   Genes: i14_4525

15. ATP:pantetheine-4'-phosphate adenylyltransferase, EC 2.7.7.3
   H(+) + ATP + D-pantetheine 4'-phosphate <=> diphosphate(3-) + 3'-dephospho-CoA(2-)  (intracellular)
   Genes: i14_4120

16. ATP:dephospho-CoA 3'-phosphotransferase, EC 2.7.1.24
   H(+) + CoA + ADP <=> ATP + 3'-dephospho-CoA(2-)  (intracellular)
   Genes: i14_0113

17. Dephospho-CoA nucleotidohydrolase, EC 3.6.1.9
   H2O + 3'-dephospho-CoA(2-) <=> 2 H(+) + AMP + D-pantetheine 4'-phosphate  (intracellular)
   Genes: i14_4120

18. (R)-4'-Phosphopantothenate:L-cysteine ligase, EC 6.3.2.5
   H(+) + diphosphate(3-) + AMP + N-[(R)-4-phosphonatopantothenoyl]-L-cysteinate <=> ATP + (R)-4'-phosphopantothenate + L-cysteine zwitterion  (intracellular)
   Genes: i14_4125

19. (R)-4'-Phosphopantothenate:L-cysteine ligase, EC 6.3.2.5
   (R)-4'-phosphopantothenate + L-cysteine zwitterion + CTP(3-) <=> H(+) + diphosphate(3-) + CMP + N-[(R)-4-phosphonatopantothenoyl]-L-cysteinate  (intracellular)
   Genes: i14_4125

20. ATP:pantothenate 4'-phosphotransferase, EC 2.7.1.33
   H(+) + N-[(R)-4-phosphonatopantothenoyl]-L-cysteinate + ADP <=> ATP + N-[(R)-pantothenoyl]-L-cysteinate  (intracellular)
   Genes: i14_4525

21. ATP:pantothenate 4'-phosphotransferase, EC 2.7.1.33
   H(+) + (R)-4'-phosphopantothenate + ADP <=> ATP + (R)-pantothenate  (intracellular)
   Genes: i14_4525

Subsystem: Pantothenate and CoA biosynthesis